# Cardiolipin Biosynthesis CL(i-13:0/a-13:0/i-12:0/a-21:0) (SMP0055375, PW056292)

Organism: Homo sapiens
Category: Disease

## Summary
Cardiolipin (CL) is an important component of the inner mitochondrial membrane where it constitutes about 20% of the total lipid composition. It is essential for the optimal function of numerous enzymes that are involved in mitochondrial energy metabolism. (Wikipedia) Cardiolipin biosynthesis occurs mainly in the mitochondria, but there also exists an alternative synthesis route for CDP-diacylglycerol that takes place in the endoplasmic reticulum. This second route may supplement this pathway. All membrane-localized enzymes are coloured dark green in the image. First, dihydroxyacetone phosphate (or glycerone phosphate) from glycolysis is used by the cytosolic enzyme glycerol-3-phosphate dehydrogenase [NAD(+)] to synthesize sn-glycerol 3-phosphate. Second, the mitochondrial outer membrane enzyme glycerol-3-phosphate acyltransferase esterifies an acyl-group to the sn-1 position of sn-glycerol 3-phosphate to form 1-acyl-sn-glycerol 3-phosphate (lysophosphatidic acid or LPA). Third, the enzyme 1-acyl-sn-glycerol-3-phosphate acyltransferase converts LPA into phosphatidic acid (PA or 1,2-diacyl-sn-glycerol 3-phosphate) by esterifying an acyl-group to the sn-2 position of the glycerol backbone. PA is then transferred to the inner mitochondrial membrane to continue cardiolipin synthesis. Fourth, magnesium-dependent phosphatidate cytidylyltransferase catalyzes the conversion of PA into CDP-diacylglycerol. Fifth, CDP-diacylglycerol--glycerol-3-phosphate 3-phosphatidyltransferase synthesizes phosphatidylglycerophosphate (PGP). Sixth, phosphatidylglycerophosphatase and protein-tyrosine phosphatase dephosphorylates PGP to form phosphatidylglycerol (PG). Last, cardiolipin synthase catalyzes the synthesis of cardiolipin by transferring a phosphatidyl group from a second CDP-diacylglycerol to PG. It requires a divalent metal cation cofactor. Newly synthesized cardiolipins undergo remodeling, a process carried out by the enzyme tafazzin. A mutated tafazzin gene disrupts this post-synthetic remodeling and causes Barth syndrome (BTHS), an X-linked human disease (PMID: 16973164). BTHS patients seem to lack acyl specificity and consequently, many potential cardiolipin species can exist (PMID: 16226238).

## Reactions and transport
1. NADH + Dihydroxyacetone phosphate + Hydrogen Ion => NAD + Glycerol 3-phosphate; catalysed by Glycerol-3-phosphate dehydrogenase [NAD(+)], cytoplasmic (GPD1)
2. Isotridecanoyl-CoA + Glycerol 3-phosphate => Coenzyme A + LPA(i-13:0/0:0); catalysed by Glycerol-3-phosphate acyltransferase 1, mitochondrial (GPAM)
3. Anteisotridecanoyl-CoA + LPA(i-13:0/0:0) => Coenzyme A + PA(i-13:0/a-13:0); catalysed by 1-acyl-sn-glycerol-3-phosphate acyltransferase epsilon (AGPAT5)
4. Cytidine triphosphate + PA(i-13:0/a-13:0) => CDP-DG(i-13:0/a-13:0) + Pyrophosphate; catalysed by Phosphatidate cytidylyltransferase 2 (CDS2); EC 2.7.7.41
5. CDP-DG(i-13:0/a-13:0) + Glycerol 3-phosphate => Cytidine monophosphate + PGP(i-13:0/a-13:0); catalysed by CDP-diacylglycerol--glycerol-3-phosphate 3-phosphatidyltransferase, mitochondrial (PGS1); EC 2.7.8.5
6. PGP(i-13:0/a-13:0) + Water => PG(i-13:0/a-13:0) + Phosphate; catalysed by Phosphatidylglycerophosphatase and protein-tyrosine phosphatase 1 (PTPMT1)
7. PG(i-13:0/a-13:0) + CDP-DG(i-12:0/a-21:0) => Cytidine monophosphate + CL(i-13:0/a-13:0/i-12:0/a-21:0); catalysed by Cardiolipin synthase (CRLS1)

## Linked pathways
Glycolysis via Dihydroxyacetone phosphate

## Proteins
Phosphatidate cytidylyltransferase 2 (CDS2, O95674); Cardiolipin synthase (CRLS1, Q9UJA2); CDP-diacylglycerol--glycerol-3-phosphate 3-phosphatidyltransferase, mitochondrial (PGS1, Q32NB8); Glycerol-3-phosphate acyltransferase 1, mitochondrial (GPAM, Q9HCL2); Glycerol-3-phosphate dehydrogenase [NAD(+)], cytoplasmic (GPD1, P21695); Phosphatidylglycerophosphatase and protein-tyrosine phosphatase 1 (PTPMT1, Q8WUK0); 1-acyl-sn-glycerol-3-phosphate acyltransferase epsilon (AGPAT5, Q9NUQ2)

## Metabolites
Anteisotridecanoyl-CoA; CDP-DG(i-12:0/a-21:0); CDP-DG(i-13:0/a-13:0); CL(i-13:0/a-13:0/i-12:0/a-21:0); Coenzyme A; Cytidine monophosphate; Cytidine triphosphate; Dihydroxyacetone phosphate; Glycerol 3-phosphate; Hydrogen Ion; Isotridecanoyl-CoA; LPA(i-13:0/0:0); NAD; NADH; PA(i-13:0/a-13:0); PG(i-13:0/a-13:0); PGP(i-13:0/a-13:0); Phosphate; Pyrophosphate; Water

## References
PMID 16678169, PMID 21173190, PMID 22409430, PMID 18238778, PMID 16460752, PMID 24549054, PMID 7772607, PMID 14702039, PMID 17974005